EMBL GEMs Eubacterium oxidoreducens DSM 3217: Nucleotides
Organism: Eubacterium oxidoreducens DSM 3217
4 reactions and 3 genes.
The model file names no subsystems; reactions are grouped by the subsystem or pathway that their identifiers have in BiGG, VMH, KEGG or MetaCyc, so a group may be only a fragment of its pathway.

- DAMP + DATP ⇌ 2 DADP in the cytosol. Adenylate kinase (d form), encoded by WP_090174559.1.
- CMP + CTP ⇌ 2 CDP in the cytosol. Adenylate kinase, no gene assigned.
- CTP + DCMP ⇌ CDP + DCDP in the cytosol. Adenylate kinase, no gene assigned.
- ATP + H+ + Sulfate → Adenosine 5'-phosphosulfate + Diphosphate in the cytosol. Sulfate adenylyltransferase (EC 2.7.7.4), encoded by WP_090172886.1 and WP_090173409.1.

Genes: WP_090174559.1, WP_090172886.1, WP_090173409.1